matlab (sysbiolux/ISB705MetabolicNetworkModeling): Cytochrome metabolism
Organism: Homo sapiens
15 reactions and 16 genes.

1. 4-Nitrophenol Sulfotransferase (4NPHSULT), EC 2.8.2.1
   3'-Phosphoadenylyl Sulfate + 4-Nitrophenolate → H+ + Adenosine 3,5-Bismonophosphate + 4-Nitrophenyl Sulfate  (cytosol)
   Genes: SULT1A2 or SULT1A1 or SULT1A2 or SULT1A3 or SULT1A1 or SULT1A3 or SULT1A1 or SULT1A1 or SULT1A3 or SULT1A1
   Evidence: PMID 11535246, 15293241
   Note: RS/TV (6/14/05)

2. Fatty Acid Omega-Hydroxylase (FAH1), EC 6.2.1.3
   Oxygen + H+ + NADPH + Dodecanoic Acid → H2O + NADP+ + Omega Hydroxy Dodecanoate (N-C12:0)  (cytosol)
   Genes: CYP4A11
   Evidence: PMID 11996015, 7679927, 8274222
   Note: fatty acid hydroxylation NJ

3. Fatty Acid Omega-Hydroxylase (FAH2), EC 6.2.1.2
   Oxygen + H+ + NADPH + Tetradecanoic Acid → H2O + NADP+ + Omega Hydroxy Tetradecanoate (N-C14:0)  (cytosol)
   Genes: CYP4A11
   Evidence: PMID 11996015, 7679927, 8274222
   Note: fatty acid omega hydroxylation NJ

4. Fatty Acid Omega-Hydroxylase (FAH3), EC 1.14.13.
   Oxygen + NADPH + Hexadecanoate (N-C16:0) → H2O + NADP+ + Omega Hydroxy Hexadecanoate (N-C16:0)  (cytosol)
   Genes: CYP4A11
   Evidence: PMID 11996015, 7679927, 8274222
   Note: fatty acid omega hydroxylation NJ

5. Cytochrome P450 2A6 (P4502A6), EC 1.14.14.1
   Oxygen + H+ + NADPH + Coumarin → H2O + NADP+ + Umbelliferone  (cytosol)
   Genes: CYP2A13 or CYP2A6
   Evidence: PMID 15579107, 9827545
   Note: coumarin: 7 hydroxylation assumed to take place on outer membrane - xenobiotic metabolism NJ

6. Cytochrome P450 2C18 (P4502C18), EC 1.14.14.1
   0.5 Oxygen + H+ + NADPH + Antipyrine → NADP+ + Demethylated Antipyrine + Methanol  (cytosol)
   Genes: CYP2C18
   Evidence: PMID 15579107, 8110777
   Note: antipyrine N-demethylation assumed to take place on outer membrane stoichiometry inferred (methanol production vs methane production?) NJ

7. Cytochrome P450 2C19 (P4502C19), EC 1.14.14.1
   Oxygen + H+ + NADPH + Omeprazole → H2O + NADP+ + 5-Hydroxy Omeprazole  (cytosol)
   Genes: CYP2C19
   Evidence: PMID 15579107, 3442670
   Note: omeprazole 5 methyl hydroxylation assumed to take place on outer membrane - since a xenobiotic NJ

8. Cytochrome P450 2C8 (P4502C8), EC 1.14.14.1
   Oxygen + H+ + NADPH + Paclitaxel → H2O + NADP+ + 6 Alpha Hydroxy Taxol/ 6 Alpha Hydroxy Paclitaxel  (cytosol)
   Genes: CYP2C8 or CYP2C8
   Evidence: PMID 15579107
   Note: paclitaxol 6 alpha hydroxylation assumed to take place on outer membrane - xenobiotic metabolism NJ

9. Cytochrome P450 2C9 (P4502C9), EC 1.14.14.1
   Oxygen + H+ + NADPH + Tolbutamide → H2O + NADP+ + 4-Hydroxy Tolbutamide  (cytosol)
   Genes: CYP2C9
   Evidence: PMID 15579107, 2827463, 3032244
   Note: tolbutamide 4 methyl hydroxylation assumed to take place on outer membrane - xenobiotic metabolism NJ

10. Cytochrome P450 2D6 (P4502D6), EC 1.14.13.15
   Oxygen + H+ + NADPH + Debrisoquine → H2O + NADP+ + 4-Hydroxy Debrisoquine  (cytosol)
   Genes: CYP2D6
   Evidence: PMID 15579107
   Note: debrisoquine 4-hydroxylation assumed to take place on outer membrane NJ

11. Cytochrome P450 2E1 (P4502E1), EC 1.14.13.15
   Oxygen + H+ + NADPH + 4-Nitrophenolate → H2O + 2-Hydroxy-4-Nitrophenolate + NADP+  (cytosol)
   Genes: CYP2E1
   Evidence: PMID 15579107, 3233219
   Note: _4 nitrophenol 2-hydroxylation assumed to take place on outer membrane (xenobiotic metabolism) NJ

12. Cytochrome P450 2F1 (P4502F1), EC 1.14.13.15
   Oxygen + H+ + NADPH + Naphthalene → H2O + NADP+ + Naphthalene Epoxide  (cytosol)
   Genes: CYP2F1
   Evidence: PMID 15579107, 1974816
   Note: naphthalene epoxidation assumed to take place on outer membrane NJ

13. Cytochrome P450 3A4 (P4503A4), EC 1.14.13.15
   Oxygen + H+ + NADPH + Nifedipine → H2O + NADP+ + Hydroxy Nifedipine  (cytosol)
   Genes: CYP3A4
   Evidence: PMID 11726664, 15579107, 3460094
   Note: N-oxidation of nifedipine assumed to take place on outer membrane NJ

14. Cytochrome P450 3A5 (P4503A5), EC 1.14.14.1
   Oxygen + H+ + NADPH + Aflatoxin B1 → H2O + NADP+ + Aflatoxin B1 Exo-8,9-Epoxide  (cytosol)
   Genes: CYP3A5
   Evidence: PMID 15579107
   Note: _8,9 epoxidation of aflatoxin assumed to take place on outer membrane NJ

15. Cytochrome P450 4F12/4F2 (P4504F123r), EC 1.14.14.1
   Oxygen + H+ + NADPH + Ebastine → H2O + NADP+ + Hydroxylated Ebastine  (endoplasmic reticulum)
   Genes: CYP4F12
   Evidence: PMID 15579107
   Note: omega hydroxylation of ebastine NJ